Pentose and glucuronate interconversions in Pseudomonas stutzeri XLDN R
Subsystem of AGORA2 Pseudomonas stutzeri XLDN R, a genome-scale metabolic model of Pseudomonas stutzeri XLDN R, version 2.01. It holds 4 reactions and 5 genes.
Reactions are grouped by the subsystem they have in other AGORA2 strains.

1. 2,5-dioxopentanoate:NADP+ 5-oxidoreductase (25DOPOX), EC 1.2.1.3, 1.2.1.26
   2,5-Dioxopentanoate + H2O + NADP+ <-> 2-Oxoglutarate + 2 H+ + NADPH  (cytoplasm)
   Genes: A598_RS0103275 or A598_RS0113570
   MetaNetX MNXR5727

2. arabinose-5-phosphate isomerase (A5PISO), EC 5.3.1.13
   D-ribulose 5-phosphate(2-) <-> D-Arabinose 5-phosphate  (cytoplasm)
   Genes: A598_RS0120680
   MetaNetX MNXR300

3. altronate hydrolase (ALTRH), EC 4.2.1.7
   D-Altronate -> 2-Dehydro-3-deoxy-D-gluconate + H2O  (cytoplasm)
   Genes: A598_RS0103375
   MetaNetX MNXR686

4. L-ribulose-5-phosphate 3-epimerase (RB5PE)
   L-Ribulose 5-phosphate <-> L-Xylulose 5-phosphate  (cytoplasm)
   Genes: 1200345.6.719_38.peg
   MetaNetX MNXR5347

Genes: A598_RS0103275, A598_RS0113570, A598_RS0120680, A598_RS0103375, 1200345.6.719_38.peg